GCA_003479805.1 (dienerlab/2026_strain_course): (S)-lactate fermentation to propanoate, acetate and hydrogen
Organism: an organism or community that the file does not name
7 reactions and 5 genes.

1. ATP:acetate phosphotransferase (rxn00225_c0), EC 2.7.2.1
   ATP + Acetate <-> ADP + Acetylphosphate  (cytosol)
   Genes: QUHV01000005_1_67
   KEGG R00315; MetaNetX MNXR95269

2. acetyl-CoA:phosphate acetyltransferase (rxn00173_c0), EC 2.3.1.8
   Phosphate + Acetyl-CoA <-> CoA + Acetylphosphate  (cytosol)
   Genes: QUHV01000005_1_65
   KEGG R00230; MetaNetX MNXR103319

3. (S)-Lactate:NAD+ oxidoreductase (rxn00499_c0), EC 1.1.1.27
   NAD + L-Lactate <-> H+ + Pyruvate + NADH  (cytosol)
   Genes: QUHV01000002_1_132 or QUHV01000003_1_123
   KEGG R00703; MetaNetX MNXR101040

4. Acetyl-CoA:formate C-acetyltransferase (rxn00157_c0), EC 2.3.1.54
   Pyruvate + CoA -> Acetyl-CoA + Formate  (cytosol)
   Genes: QUHV01000001_1_158
   KEGG R00212; MetaNetX MNXR102514

5. ATP:propanoate phosphotransferase (rxn00985_c0), EC 2.7.2.15, 2.7.2.1
   ATP + Propionate <-> ADP + Propionyl phosphate  (cytosol)
   Genes: QUHV01000005_1_67
   KEGG R01353; MetaNetX MNXR106946

6. 3-Mercaptolactate:NAD+ oxidoreductase (rxn02228_c0), EC 1.1.1.27
   NAD + 3-Mercaptolactate <-> H+ + NADH + Mercaptopyruvate  (cytosol)
   Genes: QUHV01000002_1_132 or QUHV01000003_1_123
   KEGG R03104; MetaNetX MNXR107949

7. propanoyl-CoA:formate C-propanoyltransferase (rxn04794_c0), EC 2.3.1.54
   CoA + 2-Oxobutyrate -> Formate + Propionyl-CoA  (cytosol)
   Genes: QUHV01000001_1_158
   KEGG R06987; MetaNetX MNXR102135